Lactobacillus aviarius strain UMNLAv98 (Tjmoutinho/Lactobacillus): Steroid biosynthesis
Organism: Ligilactobacillus aviarius
4 reactions and 1 gene.
The model file names no subsystems; reactions are grouped by the subsystem or pathway that their identifiers have in BiGG, VMH, KEGG or MetaCyc, so a group may be only a fragment of its pathway.

- S-Adenosyl-L-methionine + Cycloartenol ⇌ S-Adenosyl-homocysteine + H+ + 24-Methylenecycloartanol in the cytosol. rxn07312 (EC 2.1.1.41), encoded by 1606__SBML_DOT?SBML_DOT__peg_._1174.
- S-Adenosyl-L-methionine + Zymosterol ⇌ S-Adenosyl-homocysteine + H+ + Fecosterol in the cytosol. S-Adenosyl-L-methionine:zymosterol C-methyltransferase (EC 2.1.1.41), encoded by 1606__SBML_DOT?SBML_DOT__peg_._1174.
- Lanosterol → Squalene 2,3-oxide in the cytosol. (S)-2,3-Epoxysqualene mutase (cyclizing, lanosterol-forming) (EC 5.4.99.7), no gene assigned.
- H2O + NADP + Squalene 2,3-oxide → NADPH + O2 + H+ + Supraene in the cytosol. squalene,NADPH:oxygen oxidoreductase (2,3-epoxidizing) (EC 1.14.13.132, 1.14.99.7), no gene assigned.